Cardiolipin Biosynthesis CL(14:0/14:0/16:1(9Z)/18:1(9Z)) (SMP0096222, PW097245)

Organism: Drosophila melanogaster
Category: Metabolic

Description
Cardiolipin (CL) is an important component of the inner mitochondrial membrane where it constitutes about 20% of the total lipid composition. It is essential for the optimal function of numerous enzymes that are involved in mitochondrial energy metabolism (Wikipedia). Cardiolipin biosynthesis occurs mainly in the mitochondria, but there also exists an alternative synthesis route for CDP-diacylglycerol that takes place in the endoplasmic reticulum. This second route may supplement this pathway. All membrane-localized enzymes are coloured dark green in the image. First, dihydroxyacetone phosphate (or glycerone phosphate) from glycolysis is used by the cytosolic enzyme glycerol-3-phosphate dehydrogenase [NAD(+)] to synthesize sn-glycerol 3-phosphate. Second, the mitochondrial outer membrane enzyme glycerol-3-phosphate acyltransferase esterifies an acyl-group to the sn-1 position of sn-glycerol 3-phosphate to form 1-acyl-sn-glycerol 3-phosphate (lysophosphatidic acid or LPA). Third, the enzyme 1-acyl-sn-glycerol-3-phosphate acyltransferase converts LPA into phosphatidic acid (PA or 1,2-diacyl-sn-glycerol 3-phosphate) by esterifying an acyl-group to the sn-2 position of the glycerol backbone. PA is then transferred to the inner mitochondrial membrane to continue cardiolipin synthesis. Fourth, magnesium-dependent phosphatidate cytidylyltransferase catalyzes the conversion of PA into CDP-diacylglycerol. Fifth, CDP-diacylglycerol--glycerol-3-phosphate 3-phosphatidyltransferase synthesizes phosphatidylglycerophosphate (PGP). Sixth, phosphatidylglycerophosphatase and protein-tyrosine phosphatase dephosphorylates PGP to form phosphatidylglycerol (PG). Last, cardiolipin synthase catalyzes the synthesis of cardiolipin by transferring a phosphatidyl group from a second CDP-diacylglycerol to PG. It requires a divalent metal cation cofactor.

Proteins
Phosphatidate cytidylyltransferase (CdsA-RA, B6IDT4); BcDNA.GH07066 (mino, Q9Y137); 1-acyl-sn-glycerol-3-phosphate acyltransferase (Agpat1, Q9VYJ4); Glycerol-3-phosphate dehydrogenase [NAD(+)], cytoplasmic (Gpdh, Q9VML0); CDP-diacylglycerol--glycerol-3-phosphate 3-phosphatidyltransferase (PL D, Q9VE36); Phosphatidylglycerophosphatase and protein-tyrosine phosphatase 1 (PTPMT1, Q9VCI6); Probable cardiolipin synthase (CMP-forming) (CLS, Q9VBN4)

Metabolites
CDP-DG(14:0/14:0); CDP-DG(16:1(9Z)/18:1(9Z)); CL(14:0/14:0/16:1(9Z)/18:1(9Z)); Coenzyme A; Cytidine monophosphate; Cytidine triphosphate; Dihydroxyacetone phosphate; Glycerol 3-phosphate; Hydrogen Ion; LPA(14:0/0:0); NAD; NADH; PA(14:0/14:0); PG(14:0/14:0); PGP(14:0/14:0); Phosphate; Pyrophosphate; Tetradecanoyl-CoA; Water

Reactions and transport
1. NADH + Dihydroxyacetone phosphate + Hydrogen Ion => NAD + Glycerol 3-phosphate; catalyst: Glycerol-3-phosphate dehydrogenase [NAD(+)], cytoplasmic (Gpdh)
2. Tetradecanoyl-CoA + Glycerol 3-phosphate => Coenzyme A + LPA(14:0/0:0); catalyst: BcDNA.GH07066 (mino)
3. LPA(14:0/0:0) + Tetradecanoyl-CoA => Coenzyme A + PA(14:0/14:0); catalyst: 1-acyl-sn-glycerol-3-phosphate acyltransferase (Agpat1)
4. Transport: PA(14:0/14:0) [Mitochondrial Outer Membrane] => PA(14:0/14:0) [Mitochondrial Inner Membrane]
5. PA(14:0/14:0) + Cytidine triphosphate => CDP-DG(14:0/14:0) + Pyrophosphate; catalyst: Phosphatidate cytidylyltransferase (CdsA-RA); EC 2.7.7.41
6. CDP-DG(14:0/14:0) + Glycerol 3-phosphate => Cytidine monophosphate + PGP(14:0/14:0); catalyst: CDP-diacylglycerol--glycerol-3-phosphate 3-phosphatidyltransferase (PL D); EC 2.7.8.5
7. Water + PGP(14:0/14:0) => PG(14:0/14:0) + Phosphate; catalyst: Phosphatidylglycerophosphatase and protein-tyrosine phosphatase 1 (PTPMT1)
8. PG(14:0/14:0) + CDP-DG(16:1(9Z)/18:1(9Z)) => CL(14:0/14:0/16:1(9Z)/18:1(9Z)) + Cytidine monophosphate; catalyst: Probable cardiolipin synthase (CMP-forming) (CLS)

Linked pathways
Glycolysis via Dihydroxyacetone phosphate